# Biosynthesis of secondary metabolites - Roseivirga spongicola (part 3 of 3)
KEGG pathway rsr01110
Organism: Roseivirga spongicola (Prokaryotes > Bacteria > Bacteroidota > Roseivirga)
The steps and any description are KEGG's general ones. This genome's genes are matched to them by orthology.

## Further reactions
  Phosphatidate <=> 1-Acyl-sn-glycerol 3-phosphate. Phosphatidate + CoA <=> 1-Acyl-sn-glycerol 3-phosphate + Acyl-CoA (R02241, EC 2.3.1.51). Catalysed by 1-acyl-sn-glycerol-3-phosphate acyltransferase: T7867_01425, T7867_05700.
  Phosphatidylcholine <=> 1,2-Diacyl-sn-glycerol. Phosphatidylcholine + H2O <=> 1,2-Diacyl-sn-glycerol + Choline phosphate (R01312, EC 3.1.4.3). Catalysed by phospholipase C: T7867_16115.
  Phosphatidylethanolamine <=> 1,2-Diacyl-sn-glycerol. Phosphatidylethanolamine + H2O <=> 1,2-Diacyl-sn-glycerol + Ethanolamine phosphate (R02052, EC 3.1.4.3). Catalysed by phospholipase C: T7867_16115.
  ADP <=> ATP. ATP + NDP <=> ADP + Nucleoside triphosphate (R00331, EC 2.7.4.6). Catalysed by nucleoside-diphosphate kinase: T7867_03090.
  L-Ornithine <=> L-Glutamate 5-semialdehyde. L-Ornithine + 2-Oxoglutarate <=> L-Glutamate 5-semialdehyde + L-Glutamate (R00667, EC 2.6.1.13). Catalysed by ornithine--oxo-acid transaminase: rocD (T7867_08925).
  L-Glutamate 5-semialdehyde <=> L-Glutamyl 5-phosphate. L-Glutamate 5-semialdehyde + Orthophosphate + NADP+ <=> L-Glutamyl 5-phosphate + NADPH + H+ (R03313, EC 1.2.1.41). Catalysed by glutamate-5-semialdehyde dehydrogenase: T7867_14820.
  N-Acetyl-L-glutamate 5-semialdehyde <=> N-Acetyl-L-glutamate 5-phosphate. N-Acetyl-L-glutamate 5-semialdehyde + Orthophosphate + NADP+ <=> N-Acetyl-L-glutamate 5-phosphate + NADPH + H+ (R03443, EC 1.2.1.38). Catalysed by N-acetyl-gamma-glutamyl-phosphate reductase: argC (T7867_05560).
  S-Adenosylmethioninamine + Putrescine <=> Spermidine. S-Adenosylmethioninamine + Putrescine <=> 5'-Methylthioadenosine + Spermidine (R01920, EC 2.5.1.16). Catalysed by spermidine synthase: speE (T7867_16015).
  sn-Glycerol 3-phosphate <=> Glycerone phosphate. sn-Glycerol 3-phosphate + NAD+ <=> Glycerone phosphate + NADH + H+ (R00842, EC 1.1.1.94). Catalysed by glycerol-3-phosphate dehydrogenase (NAD(P)+): T7867_09605.
  sn-Glycerol 3-phosphate <=> Glycerone phosphate. sn-Glycerol 3-phosphate + NADP+ <=> Glycerone phosphate + NADPH + H+ (R00844, EC 1.1.1.94). Catalysed by glycerol-3-phosphate dehydrogenase (NAD(P)+): T7867_09605.
  sn-Glycerol 3-phosphate <=> Glycerone phosphate. sn-Glycerol 3-phosphate + FAD <=> Glycerone phosphate + FADH2 (R00848, EC 1.1.5.3). Catalysed by glycerol-3-phosphate dehydrogenase: T7867_00655.
  D-Ribulose 5-phosphate <=> D-Xylulose 5-phosphate (R01529, EC 5.1.3.1). Catalysed by ribulose-phosphate 3-epimerase: rpe (T7867_15810).
  2-Polyprenyl-6-methoxy-1,4-benzoquinone <=> 2-Polyprenyl-3-methyl-6-methoxy-1,4-benzoquinone. 2-Polyprenyl-6-methoxy-1,4-benzoquinone + S-Adenosyl-L-methionine <=> 2-Polyprenyl-3-methyl-6-methoxy-1,4-benzoquinone + S-Adenosyl-L-homocysteine (R08774). Catalysed by demethylmenaquinone methyltransferase / 2-methoxy-6-polyprenyl-1,4-benzoquinol methylase: ubiE.
  D-Fructose 6-phosphate <=> D-Fructose 1,6-bisphosphate. ATP + D-Fructose 6-phosphate <=> ADP + D-Fructose 1,6-bisphosphate (R00756, EC 2.7.1.11). Catalysed by 6-phosphofructokinase 1: pfkA (T7867_02720).
  D-Fructose 1,6-bisphosphate <=> Glycerone phosphate + D-Glyceraldehyde 3-phosphate (R01068, EC 4.1.2.13). Catalysed by fructose-bisphosphate aldolase, class II: fbaA (T7867_02875).
  D-Glyceraldehyde 3-phosphate <=> Glycerone phosphate (R01015, EC 5.3.1.1). Catalysed by triosephosphate isomerase (TIM): tpiA (T7867_05790).
  D-Glyceraldehyde 3-phosphate <=> 3-Phospho-D-glyceroyl phosphate. D-Glyceraldehyde 3-phosphate + Orthophosphate + NAD+ <=> 3-Phospho-D-glyceroyl phosphate + NADH + H+ (R01061, EC 1.2.1.12). Catalysed by glyceraldehyde 3-phosphate dehydrogenase (phosphorylating): gap (T7867_00570).
  D-Glyceraldehyde 3-phosphate + D-Fructose 6-phosphate <=> D-Erythrose 4-phosphate + D-Xylulose 5-phosphate. D-Fructose 6-phosphate + D-Glyceraldehyde 3-phosphate <=> D-Erythrose 4-phosphate + D-Xylulose 5-phosphate (R01067, EC 2.2.1.1). Catalysed by transketolase: T7867_17890, T7867_17895.
  D-Glyceraldehyde 3-phosphate + Sedoheptulose 7-phosphate <=> D-Xylulose 5-phosphate + D-Ribose 5-phosphate. Sedoheptulose 7-phosphate + D-Glyceraldehyde 3-phosphate <=> D-Ribose 5-phosphate + D-Xylulose 5-phosphate (R01641, EC 2.2.1.1). Catalysed by transketolase: T7867_17890, T7867_17895.
  D-Ribose 5-phosphate <=> 5-Phospho-alpha-D-ribose 1-diphosphate. ATP + D-Ribose 5-phosphate <=> AMP + 5-Phospho-alpha-D-ribose 1-diphosphate (R01049, EC 2.7.6.1). Catalysed by ribose-phosphate pyrophosphokinase: T7867_17690.
  D-Ribose 5-phosphate <=> D-Ribulose 5-phosphate (R01056, EC 5.3.1.6). Catalysed by ribose 5-phosphate isomerase B: rpiB (T7867_06565).
  D-Glyceraldehyde 3-phosphate + Sedoheptulose 7-phosphate <=> D-Erythrose 4-phosphate + D-Fructose 6-phosphate. Sedoheptulose 7-phosphate + D-Glyceraldehyde 3-phosphate <=> D-Erythrose 4-phosphate + D-Fructose 6-phosphate (R08575, EC 2.2.1.2). Catalysed by transaldolase: fsa (T7867_18735).
  D-Fructose 6-phosphate <=> D-Fructose 1,6-bisphosphate. D-Fructose 1,6-bisphosphate + H2O <=> D-Fructose 6-phosphate + Orthophosphate (R00762, EC 3.1.3.11). Catalysed by fructose-1,6-bisphosphatase I: fbp (T7867_11635).
  2-Oxoadipate <=> Glutaryl-CoA. 2-Oxoadipate + CoA + NAD+ <=> Glutaryl-CoA + CO2 + NADH + H+ (R01933, EC 1.2.1.-). Catalysed by dihydrolipoyl dehydrogenase: lpdA; 2-oxoglutarate dehydrogenase E2 component (dihydrolipoamide succinyltransferase): T7867_00905, odhB.
  Glutaryl-CoA <=> Crotonoyl-CoA. Glutaryl-CoA + Electron-transferring flavoprotein <=> Crotonoyl-CoA + Reduced electron-transferring flavoprotein + CO2 (R02488, EC 1.3.8.6). Catalysed by glutaryl-CoA dehydrogenase: T7867_17050.
  Indole <=> L-Tryptophan. L-Serine + Indole <=> L-Tryptophan + H2O (R00674, EC 4.2.1.20). Catalysed by tryptophan synthase alpha chain: trpA; tryptophan synthase beta chain: trpB.
  L-Arginine <=> Urea + L-Ornithine. L-Arginine + H2O <=> L-Ornithine + Urea (R00551, EC 3.5.3.1). Catalysed by arginase: T7867_00515.
  L-Arginine <=> Agmatine. L-Arginine <=> Agmatine + CO2 (R00566, EC 4.1.1.19). Catalysed by arginine decarboxylase: T7867_00525.
  Agmatine <=> Putrescine. Agmatine + H2O <=> Putrescine + Urea (R01157, EC 3.5.3.11). Catalysed by agmatinase: speB (T7867_12050), T7867_16010.
  Propanoyl-CoA <=> (S)-Methylmalonyl-CoA. ATP + Propanoyl-CoA + HCO3- <=> ADP + Orthophosphate + (S)-Methylmalonyl-CoA (R01859, EC 6.4.1.3). Catalysed by propionyl-CoA carboxylase beta subunit: T7867_10350.
  Isocitrate <=> Oxalosuccinate. Isocitrate + NADP+ <=> Oxalosuccinate + NADPH + H+ (R01899, EC 1.1.1.42). Catalysed by isocitrate dehydrogenase: icd (T7867_08340), T7867_11340.
  Oxalosuccinate <=> 2-Oxoglutarate. Oxalosuccinate <=> 2-Oxoglutarate + CO2 (R00268, EC 1.1.1.42). Catalysed by isocitrate dehydrogenase: icd, T7867_11340.
  (S)-Malate <=> Fumarate. (S)-Malate <=> Fumarate + H2O (R01082, EC 4.2.1.2). Catalysed by fumarate hydratase, class II: fumC (T7867_06050).
  D-Glucose 1-phosphate <=> alpha-D-Glucose 6-phosphate (R00959, EC 5.4.2.2). Catalysed by phosphoglucomutase: T7867_14285.
  alpha-D-Glucose 6-phosphate <=> beta-D-Glucose 6-phosphate (R02739, EC 5.3.1.9). Catalysed by glucose-6-phosphate isomerase: pgi (T7867_04650).
  beta-D-Glucose 6-phosphate <=> D-Glucono-1,5-lactone 6-phosphate. beta-D-Glucose 6-phosphate + NADP+ <=> D-Glucono-1,5-lactone 6-phosphate + NADPH + H+ (R02736, EC 1.1.1.363, 1.1.1.49). Catalysed by glucose-6-phosphate 1-dehydrogenase: zwf (T7867_15210).
  D-Glucono-1,5-lactone 6-phosphate <=> 6-Phospho-D-gluconate. D-Glucono-1,5-lactone 6-phosphate + H2O <=> 6-Phospho-D-gluconate (R02035, EC 3.1.1.31). Catalysed by 6-phosphogluconolactonase: pgl (T7867_15205).
  6-Phospho-D-gluconate <=> D-Ribulose 5-phosphate. 6-Phospho-D-gluconate + NADP+ <=> D-Ribulose 5-phosphate + CO2 + NADPH + H+ (R01528, EC 1.1.1.44). Catalysed by 6-phosphogluconate dehydrogenase: gndA (T7867_15215).
  6-Phospho-D-gluconate <=> D-Ribulose 5-phosphate. 6-Phospho-D-gluconate + NAD+ <=> D-Ribulose 5-phosphate + CO2 + NADH + H+ (R10221, EC 1.1.1.343). Catalysed by 6-phosphogluconate dehydrogenase: gndA.
  beta-D-Glucose 6-phosphate <=> D-Glucono-1,5-lactone 6-phosphate. beta-D-Glucose 6-phosphate + NAD+ <=> D-Glucono-1,5-lactone 6-phosphate + NADH + H+ (R10907, EC 1.1.1.363). Catalysed by glucose-6-phosphate 1-dehydrogenase: zwf.
  alpha-D-Glucose 6-phosphate <=> beta-D-Fructose 6-phosphate (R02740, EC 5.3.1.9). Catalysed by glucose-6-phosphate isomerase: pgi.
  alpha-D-Glucose 6-phosphate <=> D-Fructose 6-phosphate (R13199, EC 5.3.1.9). Catalysed by glucose-6-phosphate isomerase: pgi.
  D-Glucose 1-phosphate <=> D-Glucose 6-phosphate (R08639, EC 5.4.2.2). Catalysed by phosphoglucomutase: T7867_14285.
  D-Glucose 6-phosphate <=> D-Glucose. ATP + D-Glucose <=> ADP + D-Glucose 6-phosphate (R00299, EC 2.7.1.2). Catalysed by glucokinase: T7867_03010.
  D-Gluconic acid <=> 6-Phospho-D-gluconate. ATP + D-Gluconic acid <=> ADP + 6-Phospho-D-gluconate (R01737, EC 2.7.1.12). Catalysed by gluconokinase: T7867_15225.
  D-Glucose 6-phosphate <=> D-Fructose 6-phosphate (R00771, EC 5.3.1.9). Catalysed by glucose-6-phosphate isomerase: pgi.
  1D-myo-Inositol 3-phosphate <=> myo-Inositol. 1D-myo-Inositol 3-phosphate + H2O <=> myo-Inositol + Orthophosphate (R01187, EC 3.1.3.25). Catalysed by myo-inositol-1(or 4)-monophosphatase: T7867_05385.
  Starch <=> D-Glucose 1-phosphate. Starch + Orthophosphate <=> Amylose + D-Glucose 1-phosphate (R02111, EC 2.4.1.1). Catalysed by glycogen phosphorylase: glgP (T7867_10540); pullulanase: pulA (T7867_13095).
  alpha,alpha-Trehalose <=> D-Glucose. alpha,alpha-Trehalose + H2O <=> 2 D-Glucose (R00010, EC 3.2.1.28). Catalysed by alpha,alpha-trehalase: treF (T7867_00090).
  L-Homoserine <=> O-Succinyl-L-homoserine. Succinyl-CoA + L-Homoserine <=> CoA + O-Succinyl-L-homoserine (R01777, EC 2.3.1.46). Catalysed by homoserine O-acetyltransferase/O-succinyltransferase: metX (T7867_03525).
  Succinate <=> Succinyl-CoA. ATP + Succinate + CoA <=> ADP + Orthophosphate + Succinyl-CoA (R00405, EC 6.2.1.5). Catalysed by succinyl-CoA synthetase alpha subunit: sucD (T7867_08690); succinyl-CoA synthetase beta subunit: sucC (T7867_13065).
  Succinate <=> Fumarate. Quinone + Succinate <=> Hydroquinone + Fumarate (R02164, EC 1.3.5.1). Catalysed by succinate dehydrogenase flavoprotein subunit: T7867_10520; succinate dehydrogenase iron-sulfur subunit: T7867_10525; succinate dehydrogenase cytochrome b subunit: T7867_10515.
  L-Threonine <=> Glycine. L-Threonine <=> Glycine + Acetaldehyde (R00751, EC 4.1.2.48). Catalysed by threonine aldolase: T7867_08590.
  L-Threonine <=> 2-Oxobutanoate. L-Threonine <=> 2-Oxobutanoate + Ammonia (R00996, EC 4.3.1.19). Catalysed by threonine dehydratase: T7867_04800, ilvA.
  (3R,2'S)-Myxol 2'-alpha-L-fucoside <=> (3S,2'S)-4-Ketomyxol 2'-alpha-L-fucoside. (3R,2'S)-Myxol 2'-alpha-L-fucoside + 2 Reduced acceptor + 2 Oxygen <=> (3S,2'S)-4-Ketomyxol 2'-alpha-L-fucoside + 2 Acceptor + 3 H2O (R07557, EC 1.14.99.64). Catalysed by beta-carotene/zeaxanthin 4-ketolase: T7867_04160.
  Links Echinenone and 3'-Hydroxyechinenone. Echinenone + 2 Reduced ferredoxin + H+ + Oxygen <=> 3'-Hydroxyechinenone + 2 Oxidized ferredoxin + H2O (R07561, EC 1.14.15.24). Catalysed by beta-carotene 3-hydroxylase: T7867_04130.
  Links 3'-Hydroxyechinenone and Phoenicoxanthin. 3'-Hydroxyechinenone + 2 Reduced acceptor + 2 Oxygen <=> Phoenicoxanthin + 2 Acceptor + 3 H2O (R07566, EC 1.14.99.64). Catalysed by beta-carotene/zeaxanthin 4-ketolase: T7867_04160.
  Links 3'-Hydroxyechinenone and Adonixanthin. 3'-Hydroxyechinenone + 2 Reduced ferredoxin + H+ + Oxygen <=> Adonixanthin + 2 Oxidized ferredoxin + H2O (R07569, EC 1.14.15.24). Catalysed by beta-carotene 3-hydroxylase: T7867_04130.
  Adonixanthin <=> Astaxanthin. Adonixanthin + 2 Reduced acceptor + 2 Oxygen <=> Astaxanthin + 2 Acceptor + 3 H2O (R07573, EC 1.14.99.64). Catalysed by beta-carotene/zeaxanthin 4-ketolase: T7867_04160.
  Echinenone <=> 3-Hydroxyechinenone. Echinenone + 2 Reduced ferredoxin + H+ + Oxygen <=> 3-Hydroxyechinenone + 2 Oxidized ferredoxin + H2O (R07562, EC 1.14.15.24). Catalysed by beta-carotene 3-hydroxylase: T7867_04130.
  3-Hydroxyechinenone <=> Phoenicoxanthin. 3-Hydroxyechinenone + 2 Reduced acceptor + 2 Oxygen <=> Phoenicoxanthin + 2 Acceptor + 3 H2O (R07567, EC 1.14.99.63). Catalysed by beta-carotene/zeaxanthin 4-ketolase: T7867_04160.
  3-Hydroxyechinenone <=> Adonixanthin. 3-Hydroxyechinenone + 2 Reduced ferredoxin + H+ + Oxygen <=> Adonixanthin + 2 Oxidized ferredoxin + H2O (R07570, EC 1.14.15.24). Catalysed by beta-carotene 3-hydroxylase: T7867_04130.
  Zeaxanthin <=> Adonixanthin. Zeaxanthin + 2 Reduced acceptor + 2 Oxygen <=> Adonixanthin + 2 Acceptor + 3 H2O (R07571, EC 1.14.99.64). Catalysed by beta-carotene/zeaxanthin 4-ketolase: T7867_04160.
  Links beta-Cryptoxanthin and 3'-Hydroxyechinenone. beta-Cryptoxanthin + 2 Reduced acceptor + 2 Oxygen <=> 3'-Hydroxyechinenone + 2 Acceptor + 3 H2O (R07564, EC 1.14.99.63). Catalysed by beta-carotene/zeaxanthin 4-ketolase: T7867_04160.
  beta-Cryptoxanthin <=> 3-Hydroxyechinenone. beta-Cryptoxanthin + 2 Reduced acceptor + 2 Oxygen <=> 3-Hydroxyechinenone + 2 Acceptor + 3 H2O (R07565, EC 1.14.99.64). Catalysed by beta-carotene/zeaxanthin 4-ketolase: T7867_04160.
  Penicillin <=> 6-Aminopenicillanate. Penicillin + H2O <=> Carboxylate + 6-Aminopenicillanate (R02170, EC 3.5.1.11). Catalysed by penicillin G amidase: T7867_12915.
  Fe-coproporphyrin III <=> Coproporphyrin III. Fe-coproporphyrin III + 2 H+ <=> Coproporphyrin III + Fe2+ (R11329, EC 4.99.1.9). Catalysed by protoporphyrin/coproporphyrin ferrochelatase: hemH.
  Aminofructose 6-phosphate <=> Iminoerythrose 4-phosphate. Aminofructose 6-phosphate + D-Ribose 5-phosphate <=> Iminoerythrose 4-phosphate + Sedoheptulose 7-phosphate (R06590, EC 2.2.1.1). Catalysed by transketolase: T7867_17890, T7867_17895.
  4,4'-Diaponeurosporene <=> 4,4'-Diaponeurosporenic acid. 4,4'-Diaponeurosporene + 3 Reduced acceptor + 3 Oxygen <=> 4,4'-Diaponeurosporenic acid + 3 Acceptor + 4 H2O (R07654). Catalysed by diapolycopene oxygenase: crtD (T7867_03195).
  4,4'-Diapolycopene <=> 4,4'-Diapolycopenedial. 4,4'-Diapolycopene + 4 Reduced acceptor + 4 Oxygen <=> 4,4'-Diapolycopenedial + 4 Acceptor + 6 H2O (R09671, EC 1.14.99.44). Catalysed by diapolycopene oxygenase: crtD.
  AMP <=> ADP. ATP + AMP <=> 2 ADP (R00127, EC 2.7.4.3). Catalysed by adenylate kinase: T7867_05240.
  IMP <=> 1-(5'-Phosphoribosyl)-5-formamido-4-imidazolecarboxamide. IMP + H2O <=> 1-(5'-Phosphoribosyl)-5-formamido-4-imidazolecarboxamide (R01127, EC 3.5.4.10). Catalysed by phosphoribosylaminoimidazolecarboxamide formyltransferase / IMP cyclohydrolase: purH (T7867_07275).
  IMP <=> Xanthosine 5'-phosphate. IMP + NAD+ + H2O <=> Xanthosine 5'-phosphate + NADH + H+ (R01130, EC 1.1.1.205). Catalysed by IMP dehydrogenase: guaB (T7867_03040).
  Xanthosine 5'-phosphate <=> Xanthine. Xanthosine 5'-phosphate + Diphosphate <=> Xanthine + 5-Phospho-alpha-D-ribose 1-diphosphate (R02142, EC 2.4.2.8). Catalysed by hypoxanthine phosphoribosyltransferase: hpt (T7867_05235).
  Xanthosine 5'-phosphate <=> Xanthosine. Xanthosine 5'-phosphate + H2O <=> Xanthosine + Orthophosphate (R02719, EC 3.1.3.5). Catalysed by 5'-nucleotidase: T7867_03550; 5'/3'-nucleotidase: surE (T7867_12285).
  Xanthosine <=> Xanthine. Xanthosine + Orthophosphate <=> Xanthine + alpha-D-Ribose 1-phosphate (R02297, EC 2.4.2.1). Catalysed by purine-nucleoside phosphorylase: T7867_09715.
  L-Asparagine <=> L-Aspartate. L-Asparagine + H2O <=> L-Aspartate + Ammonia (R00485, EC 3.5.1.1). Catalysed by L-asparaginase: T7867_19345.
  Sulfate <=> Adenylyl sulfate. ATP + Sulfate <=> Diphosphate + Adenylyl sulfate (R00529, EC 2.7.7.4). Catalysed by sulfate adenylyltransferase subunit 1: T7867_07335; sulfate adenylyltransferase subunit 2: cysD (T7867_07330).
  N-Acetylornithine <=> L-Ornithine. N-Acetylornithine + H2O <=> Acetate + L-Ornithine (R00669, EC 3.5.1.16). Catalysed by acetylornithine deacetylase: T7867_05580, argE (T7867_15255).
  Ethanol <=> Acetaldehyde. Ethanol + NADP+ <=> Acetaldehyde + NADPH + H+ (R00746, EC 1.1.1.2). Catalysed by alcohol dehydrogenase (NADP+): T7867_08205.
  5-Phosphoribosylamine <=> 5-Phospho-alpha-D-ribose 1-diphosphate. 5-Phosphoribosylamine + Diphosphate + L-Glutamate <=> L-Glutamine + 5-Phospho-alpha-D-ribose 1-diphosphate + H2O (R01072, EC 2.4.2.14). Catalysed by amidophosphoribosyltransferase: T7867_08425.
  L-Leucine <=> 4-Methyl-2-oxopentanoate. L-Leucine + H2O + NAD+ <=> 4-Methyl-2-oxopentanoate + Ammonia + NADH + H+ (R01088, EC 1.4.1.9). Catalysed by leucine dehydrogenase: T7867_02605.
  L-Leucine <=> 4-Methyl-2-oxopentanoate. L-Leucine + 2-Oxoglutarate <=> 4-Methyl-2-oxopentanoate + L-Glutamate (R01090, EC 2.6.1.42). Catalysed by branched-chain amino acid aminotransferase: T7867_01450, T7867_08455, T7867_12760.
  alpha-D-Glucose <=> beta-D-Glucose (R01602, EC 5.1.3.3). Catalysed by aldose 1-epimerase: T7867_03555.
  beta-D-Glucose <=> beta-D-Glucose 6-phosphate. ATP + beta-D-Glucose <=> ADP + beta-D-Glucose 6-phosphate (R01600, EC 2.7.1.2). Catalysed by glucokinase: T7867_03010.
  beta-D-Glucose <=> beta-D-Glucose 6-phosphate. Polyphosphate + beta-D-Glucose <=> Polyphosphate + beta-D-Glucose 6-phosphate (R02187, EC 2.7.1.63). Catalysed by polyphosphate glucokinase: T7867_19015.
  alpha-D-Glucose <=> alpha-D-Glucose 6-phosphate. ATP + alpha-D-Glucose <=> ADP + alpha-D-Glucose 6-phosphate (R01786, EC 2.7.1.2). Catalysed by glucokinase: T7867_03010.
  alpha-D-Glucose <=> alpha-D-Glucose 6-phosphate. Polyphosphate + alpha-D-Glucose <=> Polyphosphate + alpha-D-Glucose 6-phosphate (R02189, EC 2.7.1.63). Catalysed by polyphosphate glucokinase: T7867_19015.
  N-Acetylornithine <=> N-Acetyl-L-glutamate 5-semialdehyde. N-Acetylornithine + 2-Oxoglutarate <=> N-Acetyl-L-glutamate 5-semialdehyde + L-Glutamate (R02283, EC 2.6.1.11). Catalysed by acetylornithine/N-succinyldiaminopimelate aminotransferase: T7867_05565, T7867_17910.
  Prunasin <=> Mandelonitrile. Prunasin + H2O <=> Mandelonitrile + D-Glucose (R02558, EC 3.2.1.21). Catalysed by beta-glucosidase: T7867_16920, T7867_19280.
  Prunasin <=> Amygdalin. Prunasin + D-Glucose <=> Amygdalin + H2O (R02985, EC 3.2.1.21). Catalysed by beta-glucosidase: T7867_16920, T7867_19280.
  (S)-3-Hydroxybutanoyl-CoA <=> Crotonoyl-CoA. (S)-3-Hydroxybutanoyl-CoA <=> Crotonoyl-CoA + H2O (R03026, EC 4.2.1.150, 4.2.1.17). Catalysed by enoyl-CoA hydratase: T7867_11615; short-chain-enoyl-CoA hydratase: T7867_11335.
  5-Phosphoribosylamine <=> 5'-Phosphoribosylglycinamide. ATP + 5-Phosphoribosylamine + Glycine <=> ADP + Orthophosphate + 5'-Phosphoribosylglycinamide (R04144, EC 6.3.4.13). Catalysed by phosphoribosylamine---glycine ligase: purD (T7867_08255).
  5'-Phosphoribosylglycinamide <=> 5'-Phosphoribosyl-N-formylglycinamide. 10-Formyltetrahydrofolate + 5'-Phosphoribosylglycinamide <=> Tetrahydrofolate + 5'-Phosphoribosyl-N-formylglycinamide (R04325, EC 2.1.2.2). Catalysed by phosphoribosylglycinamide formyltransferase 1: purN (T7867_07280).
  5'-Phosphoribosyl-N-formylglycinamide <=> 2-(Formamido)-N1-(5'-phosphoribosyl)acetamidine. ATP + 5'-Phosphoribosyl-N-formylglycinamide + L-Glutamine + H2O <=> ADP + Orthophosphate + 2-(Formamido)-N1-(5'-phosphoribosyl)acetamidine + L-Glutamate (R04463, EC 6.3.5.3). Catalysed by phosphoribosylformylglycinamidine synthase: purL (T7867_00120).
  2-(Formamido)-N1-(5'-phosphoribosyl)acetamidine <=> Aminoimidazole ribotide. ATP + 2-(Formamido)-N1-(5'-phosphoribosyl)acetamidine <=> ADP + Orthophosphate + Aminoimidazole ribotide (R04208, EC 6.3.3.1). Catalysed by phosphoribosylformylglycinamidine cyclo-ligase: T7867_06990.
  Aminoimidazole ribotide <=> 5-Carboxyamino-1-(5-phospho-D-ribosyl)imidazole. ATP + Aminoimidazole ribotide + HCO3- <=> ADP + Orthophosphate + 5-Carboxyamino-1-(5-phospho-D-ribosyl)imidazole (R07404, EC 6.3.4.18). Catalysed by 5-(carboxyamino)imidazole ribonucleotide synthase: T7867_04295.
  5-Carboxyamino-1-(5-phospho-D-ribosyl)imidazole <=> 1-(5-Phospho-D-ribosyl)-5-amino-4-imidazolecarboxylate (R07405, EC 5.4.99.18). Catalysed by 5-(carboxyamino)imidazole ribonucleotide mutase: purE (T7867_04300).
  1-(5-Phospho-D-ribosyl)-5-amino-4-imidazolecarboxylate <=> 1-(5'-Phosphoribosyl)-5-amino-4-(N-succinocarboxamide)-imidazole. ATP + 1-(5-Phospho-D-ribosyl)-5-amino-4-imidazolecarboxylate + L-Aspartate <=> ADP + Orthophosphate + 1-(5'-Phosphoribosyl)-5-amino-4-(N-succinocarboxamide)-imidazole (R04591, EC 6.3.2.6). Catalysed by phosphoribosylaminoimidazole-succinocarboxamide synthase: T7867_18645.
  1-(5'-Phosphoribosyl)-5-amino-4-(N-succinocarboxamide)-imidazole <=> 1-(5'-Phosphoribosyl)-5-amino-4-imidazolecarboxamide. 1-(5'-Phosphoribosyl)-5-amino-4-(N-succinocarboxamide)-imidazole <=> Fumarate + 1-(5'-Phosphoribosyl)-5-amino-4-imidazolecarboxamide (R04559, EC 4.3.2.2). Catalysed by adenylosuccinate lyase: purB (T7867_09390).
  1-(5'-Phosphoribosyl)-5-amino-4-imidazolecarboxamide <=> 1-(5'-Phosphoribosyl)-5-formamido-4-imidazolecarboxamide. 10-Formyltetrahydrofolate + 1-(5'-Phosphoribosyl)-5-amino-4-imidazolecarboxamide <=> Tetrahydrofolate + 1-(5'-Phosphoribosyl)-5-formamido-4-imidazolecarboxamide (R04560, EC 2.1.2.3). Catalysed by phosphoribosylaminoimidazolecarboxamide formyltransferase / IMP cyclohydrolase: purH.
  (2S,3S)-3-Hydroxy-2-methylbutanoyl-CoA <=> 2-Methylbut-2-enoyl-CoA. (2S,3S)-3-Hydroxy-2-methylbutanoyl-CoA <=> 2-Methylbut-2-enoyl-CoA + H2O (R04204, EC 4.2.1.17). Catalysed by enoyl-CoA hydratase: T7867_11615.
  2-Octaprenyl-6-methoxy-1,4-benzoquinone <=> 2-Octaprenyl-3-methyl-6-methoxy-1,4-benzoquinone. 2-Octaprenyl-6-methoxy-1,4-benzoquinone + S-Adenosyl-L-methionine <=> 2-Octaprenyl-3-methyl-6-methoxy-1,4-benzoquinone + S-Adenosyl-L-homocysteine (R04990). Catalysed by demethylmenaquinone methyltransferase / 2-methoxy-6-polyprenyl-1,4-benzoquinol methylase: ubiE.
  D-Fructose <=> D-Fructose 6-phosphate. ATP + D-Fructose <=> ADP + D-Fructose 6-phosphate (R00760, EC 2.7.1.4). Catalysed by fructokinase: T7867_06760.
  Sucrose <=> D-Fructose. Sucrose + H2O <=> D-Fructose + D-Glucose (R00801, EC 3.2.1.20). Catalysed by alpha-glucosidase: T7867_02885.
  (S)-3-Methyl-2-oxopentanoic acid + Enzyme N6-(lipoyl)lysine <=> [Dihydrolipoyllysine-residue (2-methylpropanoyl)transferase] S-(2-methylbutanoyl)dihydrolipoyllysine + CO2 (R04225, EC 1.2.4.4). Catalysed by 2-oxoisovalerate dehydrogenase E1 component: T7867_08770, T7867_18675.
  Enzyme N6-(dihydrolipoyl)lysine + NAD+ <=> Enzyme N6-(lipoyl)lysine + NADH + H+ (R07618, EC 1.8.1.4). Catalysed by dihydrolipoyl dehydrogenase: lpdA.

## Modules complete in this genome
  Valine/isoleucine biosynthesis, pyruvate => valine / 2-oxobutanoate => isoleucine (M00019)
  Tryptophan biosynthesis, chorismate => tryptophan (M00023)
  Histidine biosynthesis, PRPP => histidine (M00026)
  Threonine biosynthesis, aspartate => homoserine => threonine (M00018)
  Heme biosynthesis, plants and bacteria, glutamate => heme (M00121)
  Leucine biosynthesis, 2-oxoisovalerate => 2-oxoisocaproate (M00432)
  dTDP-L-Rha biosynthesis, Glc-1P => dTDP-L-Rha (M00793)
  Astaxanthin biosynthesis, beta-carotene => astaxanthin (M01044)
  Zeaxanthin biosynthesis, lycopene => beta-carotene => zeaxanthin (M01045)

## Related pathways
  Glycolysis / Gluconeogenesis; Citrate cycle (TCA cycle); Pentose phosphate pathway; Ascorbate and aldarate metabolism; Ubiquinone and other terpenoid-quinone biosynthesis; Arginine biosynthesis; Purine metabolism; Alanine, aspartate and glutamate metabolism; Glycine, serine and threonine metabolism; Monobactam biosynthesis; Cysteine and methionine metabolism; Valine, leucine and isoleucine degradation; Valine, leucine and isoleucine biosynthesis; Lysine biosynthesis; Carbapenem biosynthesis; Prodigiosin biosynthesis; Histidine metabolism; Tryptophan metabolism; Phenylalanine, tyrosine and tryptophan biosynthesis; Novobiocin biosynthesis; Cyanoamino acid metabolism; Starch and sucrose metabolism; Streptomycin biosynthesis; Polyketide sugar unit biosynthesis; Acarbose and validamycin biosynthesis; Glycerophospholipid metabolism; alpha-Linolenic acid metabolism; Glyoxylate and dicarboxylate metabolism; Butanoate metabolism; Riboflavin metabolism; Pantothenate and CoA biosynthesis; Porphyrin metabolism; Terpenoid backbone biosynthesis; Carotenoid biosynthesis; Biosynthesis of various plant secondary metabolites
